Path2Models BMID000000140263: Peptidoglycan biosynthesis
Organism: Bacillus cereus NC7401
16 reactions and 39 genes.
The model assigns no subsystems; reactions are grouped by the KEGG pathway of their KEGG reaction, so a group may be only a fragment of its pathway. Arrows are two-way because the pipeline did not curate directions.

1. UDP-N-acetylmuramoyl-L-alanyl-D-glutamyl-meso-2,6-diaminoheptanedioate:D-alanyl-D-alanine ligase(ADP-forming) (MNXR5251_i), EC 6.3.2.10, 6.3.2.15
   H(+) + UDP-N-acetylmuramoyl-L-alanyl-D-glutamyl-6-carboxy-L-lysyl-D-alanyl-D-alanine + ADP + phosphate ⇌ UDP-N-acetylmuramoyl-L-alanyl-D-gamma-glutamyl-meso-2,6-diaminoheptanedioate(4-) + ATP + D-alanyl-D-alanine  (intracellular)
   Genes: BCN_0238 or BCN_2140 or MetaCyc_GJ71_275_MONOMER or MetaCyc_GJ71_2248_MONOMER

2. D-alanine:D-alanine ligase (ADP-forming) (MNXR614_i), EC 6.3.2.4
   H(+) + D-alanyl-D-alanine + ADP + phosphate ⇌ 2 D-alanine zwitterion + ATP  (intracellular)
   Genes: BCN_0237 or BCN_2480 or MetaCyc_GJ71_274_MONOMER or MetaCyc_GJ71_2587_MONOMER

3. UDP-N-acetylmuramoyl-L-alanyl-D-glutamyl-L-lysine:alanyl-D-alanine ligase (ADP-forming) (MNXR56012_i), EC 6.3.2.10
   H(+) + ADP + UDP-N-acetyl-alpha-D-muramoyl-L-alanyl-gamma-D-glutamyl-L-lysyl-D-alanyl-D-alanine + phosphate ⇌ ATP + D-alanyl-D-alanine + UDP-N-acetylmuramoyl-L-alanyl-D-gamma-glutamyl-L-lysine(3-)  (intracellular)
   Genes: BCN_0238 or BCN_2140

4. UDP-N-acetylmuramoyl-L-alanyl-D-glutamate:L-lysine gamma-ligase (ADP-forming) (MNXR55972_i), EC 6.3.2.7
   H(+) + ADP + UDP-N-acetylmuramoyl-L-alanyl-D-gamma-glutamyl-L-lysine(3-) + phosphate ⇌ ATP + L-lysinium(1+) + UDP-N-acetylmuramoyl-L-alanyl-D-glutamate(4-)  (intracellular)
   Genes: MetaCyc_GJ71_3853_MONOMER

5. UDP-N-acetylmuramoyl-L-alanyl-D-glutamate:(L)-meso-2,6-diaminoheptanedioate gamma-ligase (ADP-forming) (MNXR5186_i), EC 6.3.2.13
   H(+) + UDP-N-acetylmuramoyl-L-alanyl-D-gamma-glutamyl-meso-2,6-diaminoheptanedioate(4-) + ADP + phosphate ⇌ ATP + meso-2,6-diaminopimelic acid dizwitterion + UDP-N-acetylmuramoyl-L-alanyl-D-glutamate(4-)  (intracellular)
   Genes: BCN_2461 or BCN_2462 or BCN_3746 or MetaCyc_GJ71_2568_MONOMER or MetaCyc_GJ71_2569_MONOMER

6. UDP-N-acetylmuramoyl-L-alanine:D-glutamate ligase(ADP-forming) (MNXR5205_i), EC 6.3.2.9
   H(+) + ADP + phosphate + UDP-N-acetylmuramoyl-L-alanyl-D-glutamate(4-) ⇌ UDP-N-acetylmuramoyl-L-alaninate(3-) + ATP + D-glutamate  (intracellular)
   Genes: BCN_3744 or MetaCyc_GJ71_3851_MONOMER

7. UDP-N-acetylmuramate:L-alanine ligase (ADP-forming) (MNXR55986_i), EC 6.3.2.8
   H(+) + UDP-N-acetylmuramoyl-L-alaninate(3-) + ADP + phosphate ⇌ ATP + L-alanine zwitterion + UDP-N-acetyl-alpha-D-muramate  (intracellular)
   Genes: BCN_4597 or MetaCyc_GJ71_4706_MONOMER

8. UDP-N-acetylmuramate:NADP+ oxidoreductase (MNXR56251_i), EC 1.1.1.158
   H(+) + NADH(2-) + UDP-N-acetyl-3-O-(1-carboxylatovinyl)-alpha-D-glucosamine ⇌ UDP-N-acetyl-alpha-D-muramate + NAD(+)  (intracellular)
   Genes: BCN_3741 or BCN_4983

9. UDP-N-acetylmuramate:NADP+ oxidoreductase (MNXR55988_i), EC 1.1.1.158
   H(+) + UDP-N-acetyl-3-O-(1-carboxylatovinyl)-alpha-D-glucosamine + NADPH ⇌ NADP(+) + UDP-N-acetyl-alpha-D-muramate  (intracellular)
   Genes: BCN_3741 or BCN_4983 or MetaCyc_GJ71_1730_MONOMER or MetaCyc_GJ71_3848_MONOMER or MetaCyc_GJ71_5117_MONOMER

10. undecaprenyl-diphosphate phosphohydrolase (MNXR56541_i), EC 3.6.1.27
   H2O + Undecaprenyl diphosphate ⇌ H(+) + ditrans,octacis-undecaprenyl phosphate + phosphate  (intracellular)
   Genes: BCN_0658 or BCN_1360 or BCN_2578

11. UDPMurAc(oyl-L-Ala-D-gamma-Glu-L-Lys-D-Ala-D-Ala):undecaprenyl-phosphate phospho-N-acetylmuramoyl-pentapeptide-transferase (MNXR59903_i), EC 2.7.8.13
   undecaprenyldiphosphonato-N-acetylmuramoyl-L-alanyl-D-gamma-glutamyl-L-lysyl-D-alanyl-D-alanine + UMP(2-) ⇌ UDP-N-acetyl-alpha-D-muramoyl-L-alanyl-gamma-D-glutamyl-L-lysyl-D-alanyl-D-alanine + ditrans,octacis-undecaprenyl phosphate  (intracellular)
   Genes: BCN_3745

12. UDP-N-acetylmuramoyl-L-alanyl-gamma-D-glutamyl-meso-2,6-diaminopimeloyl-D-alanyl-D-alanine:undecaprenyl-phosphate phospho-N-acetylmuramoyl-pentapeptide-transferase (MNXR36199_i), EC 2.7.8.13
   UDP-N-acetylmuramoyl-L-alanyl-D-glutamyl-6-carboxy-L-lysyl-D-alanyl-D-alanine + ditrans,octacis-undecaprenyl phosphate ⇌ N-acetylmuramoyl-L-alanyl-D-glutamyl-meso-2,6-diaminopimelyl-D-alanyl-D-alanine-diphosphoundecaprenol + UMP(2-)  (intracellular)
   Genes: BCN_3745 or MetaCyc_GJ71_3852_MONOMER

13. UDP-N-acetyl-D-glucosamine:undecaprenyl-diphospho-N-acetylmuramoyl-L-alanyl-gamma-D-glutamyl-meso-2,6-diaminopimeloyl-D-alanyl-D-alanine 4-beta-N-acetylglucosaminlytransferase (MNXR55985_i), EC 2.4.1.227
   H(+) + N-acetylmuramoyl-L-alanyl-D-glutamyl-meso-2,6-diaminopimelyl-D-alanyl-D-alanine-diphosphoundecaprenyl-N-acetylglucosamine + UDP ⇌ N-acetylmuramoyl-L-alanyl-D-glutamyl-meso-2,6-diaminopimelyl-D-alanyl-D-alanine-diphosphoundecaprenol + UDP-N-acetyl-alpha-D-glucosamine(2-)  (intracellular)
   Genes: BCN_3742 or BCN_4165 or MetaCyc_GJ71_3849_MONOMER or MetaCyc_GJ71_4272_MONOMER or MetaCyc_GJ71_5295_MONOMER

14. Phosphoenolpyruvate:UDP-N-acetyl-D-glucosamine 1-carboxyvinyl-transferase (MNXR55980_i), EC 2.5.1.7
   UDP-N-acetyl-alpha-D-glucosamine(2-) + phosphoenolpyruvate ⇌ UDP-N-acetyl-3-O-(1-carboxylatovinyl)-alpha-D-glucosamine + phosphate  (intracellular)
   Genes: BCN_5215 or BCN_5264 or MetaCyc_GJ71_5350_MONOMER or MetaCyc_GJ71_5399_MONOMER

15. UDP-N-acetyl-D-glucosamine:N-acetyl-alpha-D-muramyl(oyl-L-Ala-gamma-D-Glu-L-Lys-D-Ala-D-Ala)-diphosphoundecaprenol 4-beta-N-acetylglucosaminlytransferase (MNXR55984_i), EC 2.4.1.227
   H(+) + undecaprenyldiphosphonato-N-acetyl-(N-acetylglucosaminyl)muramoyl-L-alanyl-gamma-D-glutamyl-L-lysyl-D-alanyl-D-alanine + UDP ⇌ undecaprenyldiphosphonato-N-acetylmuramoyl-L-alanyl-D-gamma-glutamyl-L-lysyl-D-alanyl-D-alanine + UDP-N-acetyl-alpha-D-glucosamine(2-)  (intracellular)
   Genes: BCN_3742 or BCN_4165 or MetaCyc_GJ71_3849_MONOMER or MetaCyc_GJ71_4272_MONOMER

16. ATP:undecaprenol phosphotransferase (MNXR33795_i), EC 2.7.1.66
   H(+) + ADP + ditrans,octacis-undecaprenyl phosphate ⇌ ATP + di-trans,poly-cis-undecaprenol  (intracellular)
   Genes: MetaCyc_GJ71_743_MONOMER or MetaCyc_GJ71_2685_MONOMER